Phosphatidylglycerolbiosynthesis in an organism or community that the file does not name
Subsystem of PlantCoreMetabolism v1.3.0 (cropsinsilico/tissue-specific-FBA-models), a genome-scale metabolic model of an organism or community that the file does not name. It holds 6 reactions and 16 genes.

1. CDPDIGLYSYN-RXN:phosphatidate cytidylyltransferase (CDPDIGLYSYN_RXN_p), EC 2.7.7.41
   0.34 H+ + L-PHOSPHATIDATE + 0.79 CTP + 0.21 CTP → CDPDIACYLGLYCEROL + 0.55 PPi + 0.45 bPPI  (plastid)
   Genes: Glyma.02G295000 or Glyma.05G134300 or Glyma.10G183200 or Glyma.14G018600 or Glyma.08G089000 or Glyma.11G161400 or Glyma.18G055100 or Glyma.20G207000

2. PHOSPHAGLYPSYN-RXN:Phosphatidylglycerol phosphate synthase (PHOSPHAGLYPSYN_RXN_p), EC 2.7.8.5
   CDPDIACYLGLYCEROL + GLYCEROL-3P → CMP + 0.97 L-1-PHOSPHATIDYL-GLYCEROL-P + 0.03 L-1-PHOSPHATIDYL-GLYCEROL-P + 0.97 H+  (plastid)
   Genes: Glyma.10G294500 or Glyma.18G302100

3. PGPPHOSPHA-RXN:Phosphatidylglycerophosphate phosphatase (PGPPHOSPHA_RXN_p), EC 3.1.3.27
   H2O + 0.97 L-1-PHOSPHATIDYL-GLYCEROL-P + 0.03 L-1-PHOSPHATIDYL-GLYCEROL-P → L-1-PHOSPHATIDYL-GLYCEROL + 0.03 H+ + Pi  (plastid)
   Genes: Glyma.15G189600 or Glyma.17G144900 or Glyma.20G056400 or Glyma.05G062900 or Glyma.05G225200 or Glyma.08G032000

4. CDPDIGLYSYN-RXN:phosphatidate cytidylyltransferase (CDPDIGLYSYN_RXN_m), EC 2.7.7.41
   0.21 CTP + 0.34 H+ + L-PHOSPHATIDATE + 0.79 CTP → 0.55 PPi + CDPDIACYLGLYCEROL + 0.45 PPI  (mitochondrion)
   Genes: Glyma.02G295000 or Glyma.05G134300 or Glyma.10G183200 or Glyma.14G018600 or Glyma.08G089000 or Glyma.11G161400 or Glyma.18G055100 or Glyma.20G207000

5. PHOSPHAGLYPSYN-RXN:Phosphatidylglycerol phosphate synthase (PHOSPHAGLYPSYN_RXN_m), EC 2.7.8.5
   CDPDIACYLGLYCEROL + GLYCEROL-3P → 0.03 L-1-PHOSPHATIDYL-GLYCEROL-P + 0.97 H+ + 0.97 L-1-PHOSPHATIDYL-GLYCEROL-P + CMP  (mitochondrion)
   Genes: Glyma.10G294500 or Glyma.18G302100

6. PGPPHOSPHA-RXN:Phosphatidylglycerophosphate phosphatase (PGPPHOSPHA_RXN_m), EC 3.1.3.27
   0.03 L-1-PHOSPHATIDYL-GLYCEROL-P + H2O + 0.97 L-1-PHOSPHATIDYL-GLYCEROL-P → Pi + 0.03 H+ + L-1-PHOSPHATIDYL-GLYCEROL  (mitochondrion)
   Genes: Glyma.15G189600 or Glyma.17G144900 or Glyma.20G056400 or Glyma.05G062900 or Glyma.05G225200 or Glyma.08G032000